Fatty acid biosynthesis in Lacticaseibacillus rhamnosus
Subsystem of Lactobacillus rhamnosus strain 116 (Tjmoutinho/Lactobacillus), a genome-scale metabolic model of Lacticaseibacillus rhamnosus. It holds 12 reactions and 5 genes.
The model file names no subsystems; reactions are grouped by the subsystem or pathway that their identifiers have in BiGG, VMH, KEGG or MetaCyc, so a group may be only a fragment of its pathway.

1. [Acyl-carrier-protein] acetyltransferase
   CoA + H+ + hexadecanoyl-acp ⇌ Palmitoyl-CoA + ACP  (cytosol)
   Genes: 47715__SBML_DOTWSBML_DOT__peg_._1917

2. Malonyl-CoA:[acyl-carrier-protein] S-malonyltransferase, EC 2.3.1.39, 2.3.1.85, 2.3.1.86
   H+ + Malonyl-CoA + ACP ⇌ CoA + Malonyl-acyl-carrierprotein-  (cytosol)
   Genes: 47715__SBML_DOTWSBML_DOT__peg_._1917

3. butyryl-[acyl-carrier protein]:malonyl-[acyl-carrier-protein] C-acyltransferase (decarboxylating), EC 2.3.1.179, 2.3.1.180, 2.3.1.41
   Butyryl-ACP + Malonyl-acyl-carrierprotein- → CO2 + 3-Oxohexanoyl-[acp] + ACP  (cytosol)
   Genes: 47715__SBML_DOTWSBML_DOT__peg_._1914 and 47715__SBML_DOTWSBML_DOT__peg_._1919

4. acetyl-CoA:[acyl-carrier-protein] S-acetyltransferase, EC 2.3.1.179, 2.3.1.180, 2.3.1.38
   Acetyl-CoA + ACP ⇌ CoA + Acetyl-ACP  (cytosol)
   Genes: 47715__SBML_DOTWSBML_DOT__peg_._1914 and 47715__SBML_DOTWSBML_DOT__peg_._1919

5. Acyl-[acyl-carrier-protein]:malonyl-[acyl-carrier-protein] C-acyltransferase (decarboxylating), EC 2.3.1.179, 2.3.1.180, 2.3.1.41
   Malonyl-acyl-carrierprotein- + Acetyl-ACP → CO2 + Acetoacetyl-ACP + ACP  (cytosol)
   Genes: 47715__SBML_DOTWSBML_DOT__peg_._1914 and 47715__SBML_DOTWSBML_DOT__peg_._1919

6. hexanoyl-[acyl-carrier protein]:malonyl-[acyl-carrier-protein] C-acyltransferase (decarboxylating), EC 2.3.1.179, 2.3.1.180, 2.3.1.41
   H+ + Hexanoyl-ACP + Malonyl-acyl-carrierprotein- → CO2 + 3-oxooctanoyl-acp + ACP  (cytosol)
   Genes: 47715__SBML_DOTWSBML_DOT__peg_._1914 and 47715__SBML_DOTWSBML_DOT__peg_._1919

7. Decanoyl-[acyl-carrier protein]:malonyl-[acyl-carrier-protein] C-acyltransferase (decarboxylating), EC 2.3.1.179, 2.3.1.180, 2.3.1.41
   Decanoyl-ACP + Malonyl-acyl-carrierprotein- → CO2 + 3-oxododecanoyl-acp + ACP  (cytosol)
   Genes: 47715__SBML_DOTWSBML_DOT__peg_._1914 and 47715__SBML_DOTWSBML_DOT__peg_._1919

8. dodecanoyl-[acyl-carrier-protein]:malonyl-[acyl-carrier-protein] C-acyltransferase (decarboxylating), EC 2.3.1.179, 2.3.1.180, 2.3.1.41
   Dodecanoyl-ACP + Malonyl-acyl-carrierprotein- → CO2 + 3-oxotetradecanoyl-acp + ACP  (cytosol)
   Genes: 47715__SBML_DOTWSBML_DOT__peg_._1914 and 47715__SBML_DOTWSBML_DOT__peg_._1919

9. Tetradecanoyl-[acyl-carrier protein]:malonyl-[acyl-carrier-protein] C-acyltransferase (decarboxylating), EC 2.3.1.179, 2.3.1.180, 2.3.1.41
   Myristoyl-ACP + Malonyl-acyl-carrierprotein- → CO2 + 3-oxohexadecanoyl-acp + ACP  (cytosol)
   Genes: 47715__SBML_DOTWSBML_DOT__peg_._1914 and 47715__SBML_DOTWSBML_DOT__peg_._1919

10. Octanoyl-[acyl-carrier protein]:malonyl-[acyl-carrier-protein] C-acyltransferase (decarboxylating), EC 2.3.1.179, 2.3.1.180, 2.3.1.41
   Octanoyl-ACP + Malonyl-acyl-carrierprotein- → CO2 + 3-oxodecanoyl-acp + ACP  (cytosol)
   Genes: 47715__SBML_DOTWSBML_DOT__peg_._1914 and 47715__SBML_DOTWSBML_DOT__peg_._1919

11. Palmitate:CoA ligase (AMP-forming), EC 6.2.1.3
   ATP + CoA + Palmitate → PPi + AMP + H+ + Palmitoyl-CoA  (cytosol)
   Genes: 47715__SBML_DOTWSBML_DOT__peg_._761

12. Acetyl-CoA:carbon-dioxide ligase (ADP-forming), EC 6.4.1.2
   ATP + Acetyl-CoA + H2CO3 ⇌ ADP + Phosphate + H+ + Malonyl-CoA  (cytosol)
   Genes: 47715__SBML_DOTWSBML_DOT__peg_._2597